Organism: Escherichia sp. 4_1_40B
Category: Metabolic
Propagated by homology from PW000774

Description
Taurine enters into the cytoplasm through a taurine ATP-binding cassette (ABC) transporters. Once inside, the enzyme taurine dioxygenase encourages the interaction between taurine, oxoglutaric acid and oxygen resulting in the release of succinic acid, sulfite, aminoacetaldehyde, and carbon dioxide.

Pathway: Taurine Metabolism (PW393620)